# Streptomycin biosynthesis - Acinetobacter baumannii ZW85-1
KEGG pathway abaz00521
Organism: Acinetobacter baumannii ZW85-1 (Prokaryotes > Bacteria > other Gammaproteobacteria > Acinetobacter)
Derived from the reference map by orthology, which does not show that the pathway is active here.
Class: Metabolism > Biosynthesis of other secondary metabolites

Streptomycin is an aminocyclitol-aminoglycoside antibiotic produced by Streptomyces griseus. Streptomycin consists of aminocyclitol (streptidine), 6-deoxyhexose (streptose), and N-methyl-L-glucosamine moieties, which are formed by independent biosynthetic pathways. All of the moieties are derived from D-glucose. The streptidine moiety is synthesized via myo-inositol, which is then oxidized at C-1 and transaminated to give scyllo-inosamine. After phosphorylation, the compound is transamidinated by arginine. The same procedure is repeated at the C-3 position. The streptose moiety is made from D-glucose via a dTDP-glucose pathway. The exact biosynthetic route for the N-methyl-L-glucosamine moiety is unknown, though the biosynthetic gene cluster have been proposed.

[dTDP-L-Rha biosynthesis, Glc-1P => dTDP-L-Rha (module M00793, complete in this genome)]
Step 1: D-Glucose 1-phosphate => dTDP-glucose. dTTP + D-Glucose 1-phosphate <=> Diphosphate + dTDP-glucose (R02328, EC 2.7.7.24). Catalysed by glucose-1-phosphate thymidylyltransferase: P795_16930, P795_2660.
Step 2: dTDP-glucose => dTDP-4-oxo-6-deoxy-D-glucose. dTDP-glucose <=> dTDP-4-oxo-6-deoxy-D-glucose + H2O (R06513, EC 4.2.1.46). Catalysed by dTDP-glucose 4,6-dehydratase: P795_16940.
Step 3: dTDP-4-oxo-6-deoxy-D-glucose <=> dTDP-4-dehydro-beta-L-rhamnose (R06514, EC 5.1.3.13). Catalysed by dTDP-4-dehydrorhamnose 3,5-epimerase: P795_16925.
Step 4: dTDP-4-dehydro-beta-L-rhamnose => dTDP-L-rhamnose. dTDP-L-rhamnose + NADP+ <=> dTDP-4-dehydro-beta-L-rhamnose + NADPH + H+ (R02777, EC 1.1.1.133). Catalysed by dTDP-4-dehydrorhamnose reductase: P795_16935.

[Further reactions]
D-Glucose 1-phosphate <=> D-Glucose 6-phosphate (R08639, EC 5.4.2.2). Catalysed by phosphomannomutase / phosphoglucomutase: P795_13330.
1D-myo-Inositol 3-phosphate => myo-Inositol. 1D-myo-Inositol 3-phosphate + H2O <=> myo-Inositol + Orthophosphate (R01187, EC 3.1.3.25). Catalysed by myo-inositol-1(or 4)-monophosphatase: P795_1880.

[Compounds on the reference map, across all species]
D-Glucose; D-Glucose 6-phosphate; D-Glucose 1-phosphate; myo-Inositol; Streptomycin; dTDP-4-dehydro-beta-L-rhamnose; 2,4,6/3,5-Pentahydroxycyclohexanone; dTDP-glucose; Streptidine 6-phosphate; Streptomycin 6-phosphate; 1-Amino-1-deoxy-scyllo-inositol; Dihydrostreptomycin 6-phosphate; 1-Amino-1-deoxy-scyllo-inositol 4-phosphate; 1-Guanidino-1-deoxy-scyllo-inositol 4-phosphate; 1D-1-Guanidino-3-amino-1,3-dideoxy-scyllo-inositol; dTDP-L-rhamnose; dTDP-L-dihydrostreptose; 1D-myo-Inositol 3-phosphate; 1-Guanidino-1-deoxy-scyllo-inositol; 1D-1-Guanidino-1-deoxy-3-dehydro-scyllo-inositol; O-(1->4)-alpha-L-Dihydrostreptosyl-streptidine 6-phosphate; NDP-N-methyl-L-glucosamine; N1-Amidinostreptamine 6-phosphate; dTDP-4-oxo-6-deoxy-D-glucose

[Modules complete in this genome]
dTDP-L-Rha biosynthesis, Glc-1P => dTDP-L-Rha (M00793)

[Related pathways]
Polyketide sugar unit biosynthesis
